Biotin metabolism in Eubacterium ramulus
Subsystem of 39490.0 (lanl/friendlyNets), a genome-scale metabolic model of Eubacterium ramulus. It holds 6 reactions and 1 gene.
The model file names no subsystems; reactions are grouped by the subsystem or pathway that their identifiers have in BiGG, VMH, KEGG or MetaCyc, so a group may be only a fragment of its pathway.

1. Biotin:CoA ligase (AMP-forming) (rxn00792_c0), EC 6.2.1.11, 6.3.4.10, 6.3.4.11
   BIOT + ATP => PPi + Biotinyl-5-AMP  (cytosol)
   Genes: WP_118701811.1

2. Biotinyl-5'-AMP:apo-[carboxylase] ligase (AMP-forming) (rxn06864_c0), EC 6.3.4.10, 6.3.4.11, 6.3.4.15
   Biotinyl-5-AMP + Apo-[carboxylase] <=> AMP + H+ + Holo-[carboxylase]  (cytosol)
   Genes: WP_118701811.1

3. pimelyl-[acyl-carrier protein] methyl ester hydrolase (rxn16573_c0), EC 3.1.1.85
   H2O + O-[S-(6-methoxycarbonylhexanoyl)pantetheine-4'-phosphoryl]-L-serine(1-) residue => 7-Hydroxy-7-oxoheptanoyl-[acyl-carrier protein] + Methanol  (cytosol)

4. RXN-11484 (rxn21864_c0), EC 2.3.1.47
   L-Alanine + H+ + 7-Hydroxy-7-oxoheptanoyl-[acyl-carrier protein] => CO2 + 8-Amino-7-oxononanoate + ACP  (cytosol)

5. S-Adenosyl-L-methionine:8-amino-7-oxononanoate aminotransferase (rxn02312_c0), EC 2.6.1.62
   8-Amino-7-oxononanoate + S-Adenosyl-L-methionine => 7-8-Diaminononanoate + S-Adenosyl-4-methylthio-2-oxobutanoate  (cytosol)

6. 7,8-Diaminononanoate:carbon-dioxide cyclo-ligase (rxn02277_c0), EC 6.3.3.3
   ATP + CO2 + 7-8-Diaminononanoate => ADP + Phosphate + 3 H+ + Dethiobiotin  (cytosol)